Folate metabolism in an organism or community that the file does not name
Subsystem of Psychrobacter_sp_S23_bc19_testmultiplegenomes (TheMEMOLab/SalmonMicrobialGenomeAtlas_SMGA), a genome-scale metabolic model of an organism or community that the file does not name. It holds 22 reactions and 21 genes.

1. 4-amino-4-deoxychorismate synthase, EC 2.6.1.85
   chorismate + L-glutamine → 4-amino-4-deoxychorismate + L-glutamate  (cytosol)
   Genes: Psychrobacter_sp._S23_bc19__testmultiplegenomes.RAST.CDS.1432 or Psychrobacter_sp._S23_bc19__testmultiplegenomes.RAST.CDS.114

2. 4-aminobenzoate synthase, EC 4.1.3.38
   4-amino-4-deoxychorismate → 4-Aminobenzoate + proton + Pyruvate  (cytosol)
   Genes: Psychrobacter_sp._S23_bc19__testmultiplegenomes.RAST.CDS.2656

3. dihydropteroate synthase
   2-Amino-4-hydroxy-6-hydroxymethyl-7,8-dihydropteridine + 4-Aminobenzoate → Dihydropteroate + Water  (cytosol)
   Genes: Psychrobacter_sp._S23_bc19__testmultiplegenomes.RAST.CDS.322 or Psychrobacter_sp._S23_bc19__testmultiplegenomes.RAST.CDS.2693

4. dihydrofolate synthase, EC 6.3.2.12, 6.3.2.17
   ATP + Dihydropteroate + L-glutamate → ADP + 7,8-Dihydrofolate + proton + hydrogenphosphate  (cytosol)
   Genes: Psychrobacter_sp._S23_bc19__testmultiplegenomes.RAST.CDS.2254 and Psychrobacter_sp._S23_bc19__testmultiplegenomes.RAST.CDS.2254

5. dihydrofolate reductase
   7,8-Dihydrofolate + Nicotinamide adenine dinucleotide phosphate ⇌ Folate + Nicotinamide adenine dinucleotide phosphate - reduced  (cytosol)
   Genes: Psychrobacter_sp._S23_bc19__testmultiplegenomes.RAST.CDS.1579 or Psychrobacter_sp._S23_bc19__testmultiplegenomes.RAST.CDS.3080

6. Dihydrofolate Reductase, EC 1.5.1.3
   7,8-Dihydrofolate + proton + Nicotinamide adenine dinucleotide phosphate - reduced ⇌ Nicotinamide adenine dinucleotide phosphate + 5,6,7,8-Tetrahydrofolate  (cytosol)
   Genes: Psychrobacter_sp._S23_bc19__testmultiplegenomes.RAST.CDS.1579 or Psychrobacter_sp._S23_bc19__testmultiplegenomes.RAST.CDS.3080

7. rxn03005
   N2-Formyl-N1-(5-phospho-D-ribosyl)glycinamide + 2 proton + 5,6,7,8-Tetrahydrofolate ⇌ N1-(5-Phospho-D-ribosyl)glycinamide + Water + 5,10-Methenyltetrahydrofolate  (cytosol)
   Genes: Psychrobacter_sp._S23_bc19__testmultiplegenomes.RAST.CDS.518

8. aminomethyltransferase
   5-formyltetrahydrofolate(2-) + proton ⇌ Water + 5,10-Methenyltetrahydrofolate  (cytosol)
   Genes: Psychrobacter_sp._S23_bc19__testmultiplegenomes.RAST.CDS.2447

9. Methenyltetrahydrofolate Cyclohydrolase, EC 1.5.1.15, 3.5.4.9
   Water + 5,10-Methenyltetrahydrofolate ⇌ 10-Formyltetrahydrofolate + proton  (cytosol)
   Genes: Psychrobacter_sp._S23_bc19__testmultiplegenomes.RAST.CDS.554

10. Folylpolyglutamate Synthetase (10Fthf)
   10-Formyltetrahydrofolate + ATP + 4 L-glutamate → 10-formyltetrahydrofolate-[Glu](5) + ADP + 3 Water + proton + hydrogenphosphate  (cytosol)
   Genes: Psychrobacter_sp._S23_bc19__testmultiplegenomes.RAST.CDS.2254 and Psychrobacter_sp._S23_bc19__testmultiplegenomes.RAST.CDS.2254

11. formyltetrahydrofolate deformylase, EC 3.5.1.10
   10-Formyltetrahydrofolate + Water → Formate + proton + 5,6,7,8-Tetrahydrofolate  (cytosol)
   Genes: Psychrobacter_sp._S23_bc19__testmultiplegenomes.RAST.CDS.357

12. Methylenetetrahydrofolate Dehydrogenase (NADP), EC 1.5.1.5
   5,10-Methylenetetrahydrofolate + Nicotinamide adenine dinucleotide phosphate ⇌ 5,10-Methenyltetrahydrofolate + Nicotinamide adenine dinucleotide phosphate - reduced  (cytosol)
   Genes: Psychrobacter_sp._S23_bc19__testmultiplegenomes.RAST.CDS.554

13. dihydropteroate synthase, EC 2.5.1.15
   2-Amino-4-hydroxy-6-hydroxymethyl-7,8-dihydropteridine diphosphate + 4-Aminobenzoate → Dihydropteroate + Diphosphate  (cytosol)
   Genes: Psychrobacter_sp._S23_bc19__testmultiplegenomes.RAST.CDS.322 or Psychrobacter_sp._S23_bc19__testmultiplegenomes.RAST.CDS.2693

14. alkaline phosphatase (Dihydroneopterin), EC 3.1.3.1
   7,8-dihydroneopterin 3-triphosphate(4-) + 3 Water → Dihydroneopterin + 2 proton + 3 hydrogenphosphate  (cytosol)
   Genes: (Psychrobacter_sp._S23_bc19__testmultiplegenomes.RAST.CDS.2976 or Psychrobacter_sp._S23_bc19__testmultiplegenomes.RAST.CDS.1962) or (Psychrobacter_sp._S23_bc19__testmultiplegenomes.RAST.CDS.2018 or Psychrobacter_sp._S23_bc19__testmultiplegenomes.RAST.CDS.735)

15. dihydroneopterin aldolase
   Dihydroneopterin → 2-Amino-4-hydroxy-6-hydroxymethyl-7,8-dihydropteridine + glycolaldehyde  (cytosol)
   Genes: Psychrobacter_sp._S23_bc19__testmultiplegenomes.RAST.CDS.1121

16. 2-amino-4-hydroxy-6-hydroxymethyldihydropteridine diphosphokinase
   2-Amino-4-hydroxy-6-hydroxymethyl-7,8-dihydropteridine + ATP → 2-Amino-4-hydroxy-6-hydroxymethyl-7,8-dihydropteridine diphosphate + AMP + proton  (cytosol)
   Genes: Psychrobacter_sp._S23_bc19__testmultiplegenomes.RAST.CDS.2693

17. 5-Formethyltetrahydrofolate Cyclo-Ligase, EC 6.3.3.2
   5-formyltetrahydrofolate(2-) + ATP → ADP + 5,10-Methenyltetrahydrofolate + hydrogenphosphate  (cytosol)
   Genes: Psychrobacter_sp._S23_bc19__testmultiplegenomes.RAST.CDS.477

18. methylenetetrahydrofolate reductase NADPH2
   5-Methyltetrahydrofolate + Nicotinamide adenine dinucleotide phosphate ⇌ 2 proton + 5,10-Methylenetetrahydrofolate + Nicotinamide adenine dinucleotide phosphate - reduced  (cytosol)
   Genes: Psychrobacter_sp._S23_bc19__testmultiplegenomes.RAST.CDS.1464

19. GTP 7, 8-8, 9-Dihydrolase, EC 3.5.4.16
   GTP + Water → Formamidopyrimidine nucleoside triphosphate  (cytosol)
   Genes: Psychrobacter_sp._S23_bc19__testmultiplegenomes.RAST.CDS.1414

20. Formamidopyrimidine Nucleoside Triphosphate 7, 8-8, 9-Dihydrolase, EC 3.5.4.16
   Formamidopyrimidine nucleoside triphosphate + Water → 2,5-Diaminopyrimidine nucleoside triphosphate + Formate + proton  (cytosol)
   Genes: Psychrobacter_sp._S23_bc19__testmultiplegenomes.RAST.CDS.1414

21. GTP 7, 8-8, 9-Dihydrolase, EC 3.5.4.16
   2,5-Diaminopyrimidine nucleoside triphosphate → 2,5-Diamino-6-(5-triphosphoryl-3,4-trihydroxy-2-oxopentyl)- amino-4-oxopyrimidine  (cytosol)
   Genes: Psychrobacter_sp._S23_bc19__testmultiplegenomes.RAST.CDS.1414

22. 2-Amino-4-Hydroxy-6- (Erythro-1, 2, 3-Trihydroxypropyl) Dihydropteridine Triphosphate 7, 8-8, 9-Dihydrolase, EC 3.5.4.16
   7,8-dihydroneopterin 3-triphosphate(4-) + Water → 2,5-Diamino-6-(5-triphosphoryl-3,4-trihydroxy-2-oxopentyl)- amino-4-oxopyrimidine  (cytosol)
   Genes: Psychrobacter_sp._S23_bc19__testmultiplegenomes.RAST.CDS.998 or Psychrobacter_sp._S23_bc19__testmultiplegenomes.RAST.CDS.1414